Degradation of aromatic compounds - Kiritimatiella glycovorans
KEGG pathway vbl01220
Organism: Kiritimatiella glycovorans (Prokaryotes > Bacteria > Kiritimatiellota > Kiritimatiella)
Genes are placed on KEGG's reference pathway by orthology. The organism may not use every step.
Class: Pathway map

Microorganisms are known to be capable of degrading diverse chemical substances including man-made chemicals in the environment that are mostly aromatic compounds. This diagram illustrates combination patterns of reaction modules for biodegradation of aromatic compounds, consisting of three main types of ring dihydroxylation modules, followed by meta- or ortho-cleavage modules, together with an optional preprocessing module for converting methyl group to carboxyl group on the aromatic ring.

Reactions:
- 4-Hydroxy-2-oxopentanoate => Pyruvate + Acetaldehyde. Acetaldehyde + Pyruvate <=> 4-Hydroxy-2-oxopentanoate (R00750, EC 4.1.3.39). Catalysed by 4-hydroxy 2-oxovalerate aldolase: L21SP4_00717.
- Acetaldehyde => Acetyl-CoA. Acetaldehyde + CoA + NAD+ <=> Acetyl-CoA + NADH + H+ (R00228, EC 1.2.1.10). Catalysed by acetaldehyde dehydrogenase / alcohol dehydrogenase: adhE (L21SP4_02481).
- 1-Hydroxymethylnaphthalene => 1-Naphthaldehyde. 1-Hydroxymethylnaphthalene + NAD+ <=> 1-Naphthaldehyde + NADH + H+ (R06917, EC 1.1.1.1). Catalysed by acetaldehyde dehydrogenase / alcohol dehydrogenase: adhE.
- (2-Naphthyl)methanol => 2-Naphthaldehyde. (2-Naphthyl)methanol + NAD+ <=> 2-Naphthaldehyde + NADH + H+ (R06927, EC 1.1.1.1). Catalysed by acetaldehyde dehydrogenase / alcohol dehydrogenase: adhE.
